ATLASmodel_new (apachecolab/GEM-Generation-Pipeline): Reactions with no subsystem (part 339 of 453)
Organism: an organism or community that the file does not name
133845 reactions.

98514. R95497
   Deoxynucleoside 3'-phosphate + Sorbose <=> Deoxynucleoside + Sorbose 1-phosphate

98515. R95498
   Deoxynucleoside 3'-phosphate + 1-Alkyl-sn-glycerol <=> Deoxynucleoside + 1-Alkyl-sn-glycero-3-phosphate

98516. R95499
   Deoxynucleoside 3'-phosphate + D-Erythrulose <=> Deoxynucleoside + Erythrulose 1-phosphate

98517. R95500
   Deoxynucleoside 3'-phosphate + D-Erythrulose <=> Deoxynucleoside + D-Erythrulose 4-phosphate

98518. R95502
   Deoxynucleoside 3'-phosphate + Sedoheptulose <=> Deoxynucleoside + alpha-D-Sedoheptulopyranose 7-phosphate

98519. R94846
   beta-D-Fructose 2,6-bisphosphate + Sedoheptulose <=> beta-D-Fructose 2-phosphate + alpha-D-Sedoheptulopyranose 7-phosphate

98520. R94969
   2-Deoxy-D-ribose 1-phosphate + alpha-D-Sedoheptulopyranose 7-phosphate <=> Sedoheptulose + D-Ribose 1-diphosphate

98521. R94970
   2-Deoxy-D-ribose 1-phosphate + alpha-D-Sedoheptulopyranose 7-phosphate <=> Sedoheptulose + 2-Deoxy-D-ribose 1,5-bisphosphate

98522. R95872
   alpha,alpha'-Trehalose 6-phosphate + Sedoheptulose <=> alpha,alpha-Trehalose + alpha-D-Sedoheptulopyranose 7-phosphate

98523. R96134
   dCDP + alpha-D-Sedoheptulopyranose 7-phosphate <=> dCTP + Sedoheptulose

98524. R96721
   Sphinganine + alpha-D-Sedoheptulopyranose 7-phosphate <=> Sphinganine 1-phosphate + Sedoheptulose

98525. R97569
   L-Histidinol + alpha-D-Sedoheptulopyranose 7-phosphate <=> L-Histidinol phosphate + Sedoheptulose

98526. R97728
   L-Rhamnulose + alpha-D-Sedoheptulopyranose 7-phosphate <=> L-Fuculose 1-phosphate + Sedoheptulose

98527. R97889
   Pantothenate + alpha-D-Sedoheptulopyranose 7-phosphate <=> Sedoheptulose + D-4'-Phosphopantothenate

98528. R98251
   Adenosine 2'-phosphate + Sedoheptulose <=> Adenosine + alpha-D-Sedoheptulopyranose 7-phosphate

98529. R98350
   Adenosine 2'-phosphate + alpha-D-Sedoheptulopyranose 7-phosphate <=> Sedoheptulose + Adenosine 2',5'-bisphosphate

98530. R98588
   Reduced riboflavin + alpha-D-Sedoheptulopyranose 7-phosphate <=> Reduced FMN|FMNH2| + Sedoheptulose

98531. R95836
   alpha,alpha'-Trehalose 6-phosphate + Reduced riboflavin <=> alpha,alpha-Trehalose + Reduced FMN|FMNH2|

98532. R96185
   dCDP + Reduced FMN|FMNH2| <=> dCTP + Reduced riboflavin

98533. R90585
   dCTP + Deoxyuridine <=> dUTP + Deoxycytidine

98534. R90599
   dUTP + 2-Amino-4-hydroxy-6-(D-erythro-1,2,3-trihydroxypropyl)-7,8-dihydropteridine <=> Deoxyuridine + 7,8-Dihydroneopterin 3'-triphosphate

98535. R90217
   NDP + Dihydroneopterin phosphate <=> Nucleoside + 7,8-Dihydroneopterin 3'-triphosphate

98536. R90590
   dCTP + 2-Amino-4-hydroxy-6-(D-erythro-1,2,3-trihydroxypropyl)-7,8-dihydropteridine <=> Deoxycytidine + 7,8-Dihydroneopterin 3'-triphosphate

98537. R94010
   Dolichyl diphosphate + Dihydroneopterin phosphate <=> Dolichol + 7,8-Dihydroneopterin 3'-triphosphate

98538. R93252
   Deoxyribonucleotide + Dolichyl diphosphate <=> Dolichol + Deoxynucleoside triphosphate

98539. R93991
   Dolichyl diphosphate + 2-Amino-5-formylamino-6-(5-phospho-D-ribosylamino)pyrimidin-4(3H)-one <=> Dolichol + Formamidopyrimidine nucleoside triphosphate

98540. R94000
   Dolichyl diphosphate + (2E,6E)-Farnesol <=> Dolichol + trans,trans-Farnesyl diphosphate

98541. R94001
   Dolichyl diphosphate + 2,5-Diamino-6-(5-phospho-D-ribosylamino)pyrimidin-4(3H)-one <=> Dolichol + 2,5-Diaminopyrimidine nucleoside triphosphate

98542. R94002
   Dolichyl diphosphate + 4-Amino-5-hydroxymethyl-2-methylpyrimidine <=> Dolichol + 2-Methyl-4-amino-5-hydroxymethylpyrimidine diphosphate

98543. R94003
   Dolichyl diphosphate + Xanthosine 5'-phosphate <=> Dolichol + XTP

98544. R94006
   Dolichyl diphosphate + Phytol <=> Dolichol + Phytyl diphosphate

98545. R94007
   Dolichyl diphosphate + Prenol <=> Dimethylallyl diphosphate + Dolichol

98546. R90211
   NDP + Prenol <=> Dimethylallyl diphosphate + Nucleoside

98547. R96092
   dCDP + Prenol <=> Dimethylallyl diphosphate + Deoxycytidine

98548. R103053
   Guanosine 3',5'-bis(diphosphate) + Prenol <=> GDP + Dimethylallyl diphosphate

98549. R105661
   XDP + Prenol <=> Dimethylallyl diphosphate + Xanthosine

98550. R94540
   Xanthosine 5'-phosphate + N-Acetyl-O-demethylpuromycin <=> Xanthosine + N-Acetyl-O-demethylpuromycin-5'-phosphate

98551. R94541
   Xanthosine 5'-phosphate + 4-Hydroxy-L-threonine <=> Xanthosine + O-Phospho-4-hydroxy-L-threonine

98552. R94542
   Xanthosine 5'-phosphate + Arbutin <=> Xanthosine + Arbutin 6-phosphate

98553. R94544
   Xanthosine 5'-phosphate + Betamethasone <=> Xanthosine + Dexamethasone sodium phosphate

98554. R94545
   Xanthosine 5'-phosphate + 2-Deoxy-5-keto-D-gluconic acid <=> Xanthosine + 2-Deoxy-5-keto-D-gluconic acid 6-phosphate

98555. R94546
   Xanthosine 5'-phosphate + D-glycero-beta-D-manno-Heptose 1-phosphate <=> Xanthosine + D-glycero-beta-D-manno-Heptose 1,7-bisphosphate

98556. R94547
   Xanthosine 5'-phosphate + Trichloroethanol <=> Xanthosine + Triclofos

98557. R94548
   Xanthosine 5'-phosphate + 1-Diphosinositol pentakisphosphate <=> Xanthosine + 1D-myo-Inositol 1,5-bis(diphosphate) 2,3,4,6-tetrakisphosphate

98558. R94549
   Xanthosine 5'-phosphate + 2'-Deoxy-5-hydroxymethylcytidine-5'-diphosphate <=> Xanthosine + 2'-Deoxy-5-hydroxymethylcytidine-5'-triphosphate

98559. R94550
   Xanthosine 5'-phosphate + Kanosamine <=> Xanthosine + Kanosamine 6-phosphate

98560. R94551
   Xanthosine 5'-phosphate + L-Arabinose <=> D-Arabinose 5-phosphate + Xanthosine

98561. R94552
   Xanthosine 5'-phosphate + 2(alpha-D-Mannosyl)-D-glycerate <=> Xanthosine + 2-(alpha-D-Mannosyl)-3-phosphoglycerate

98562. R94553
   Xanthosine 5'-phosphate + 2(alpha-D-Mannosyl)-D-glycerate <=> Xanthosine + 2-O-(6-Phospho-alpha-mannosyl)-D-glycerate

98563. R89967
   Sedoheptulose 1,7-bisphosphate + 2(alpha-D-Mannosyl)-D-glycerate <=> Sedoheptulose 1-phosphate + 2-O-(6-Phospho-alpha-mannosyl)-D-glycerate

98564. R89968
   Sedoheptulose 1,7-bisphosphate + 2(alpha-D-Mannosyl)-D-glycerate <=> Sedoheptulose 7-phosphate + 2-O-(6-Phospho-alpha-mannosyl)-D-glycerate

98565. R94902
   beta-D-Fructose 2,6-bisphosphate + 2(alpha-D-Mannosyl)-D-glycerate <=> beta-D-Fructose 2-phosphate + 2-O-(6-Phospho-alpha-mannosyl)-D-glycerate

98566. R94939
   2-Deoxy-D-ribose 1-phosphate + 2-O-(6-Phospho-alpha-mannosyl)-D-glycerate <=> D-Ribose 1-diphosphate + 2(alpha-D-Mannosyl)-D-glycerate

98567. R94947
   2-Deoxy-D-ribose 1-phosphate + 4-O-Phospho-alpha-Kdo-(2->6)-lipid IVA <=> 3-Deoxy-D-manno-octulosonyl-lipid IV(A) + D-Ribose 1-diphosphate

98568. R91771
   Deoxyadenosine + 4-O-Phospho-alpha-Kdo-(2->6)-lipid IVA <=> dAMP + 3-Deoxy-D-manno-octulosonyl-lipid IV(A)

98569. R85863
   dAMP + Betamethasone <=> Deoxyadenosine + Dexamethasone sodium phosphate

98570. R85865
   dAMP + D-glycero-beta-D-manno-Heptose 1-phosphate <=> Deoxyadenosine + D-glycero-beta-D-manno-Heptose 1,7-bisphosphate

98571. R85866
   dAMP + Trichloroethanol <=> Deoxyadenosine + Triclofos

98572. R85868
   dAMP + 2'-Deoxy-5-hydroxymethylcytidine-5'-diphosphate <=> Deoxyadenosine + 2'-Deoxy-5-hydroxymethylcytidine-5'-triphosphate

98573. R85869
   dAMP + Kanosamine <=> Deoxyadenosine + Kanosamine 6-phosphate

98574. R85870
   dAMP + L-Arabinose <=> Deoxyadenosine + D-Arabinose 5-phosphate

98575. R85873
   dAMP + 2-(beta-D-Glucosyl)-sn-glycerol <=> Deoxyadenosine + 2-(alpha-D-Galactosyl)-sn-glycerol 3-phosphate

98576. R82753
   L-Homoserine + 2-(alpha-D-Galactosyl)-sn-glycerol 3-phosphate <=> O-Phospho-L-homoserine + 2-(beta-D-Glucosyl)-sn-glycerol

98577. R85619
   D-Fructose 1,6-bisphosphate + 2-(beta-D-Glucosyl)-sn-glycerol <=> D-Fructose 1-phosphate + 2-(alpha-D-Galactosyl)-sn-glycerol 3-phosphate

98578. R87348
   dUMP + 2-(beta-D-Glucosyl)-sn-glycerol <=> Deoxyuridine + 2-(alpha-D-Galactosyl)-sn-glycerol 3-phosphate

98579. R87978
   Thiamine + 2-(alpha-D-Galactosyl)-sn-glycerol 3-phosphate <=> Thiamin monophosphate + 2-(beta-D-Glucosyl)-sn-glycerol

98580. R88172
   Xylitol + 2-(alpha-D-Galactosyl)-sn-glycerol 3-phosphate <=> D-Ribitol 5-phosphate + 2-(beta-D-Glucosyl)-sn-glycerol

98581. R88672
   Mannitol + 2-(alpha-D-Galactosyl)-sn-glycerol 3-phosphate <=> D-Mannitol 1-phosphate + 2-(beta-D-Glucosyl)-sn-glycerol

98582. R88613
   Mannitol + 2,3,2'3'-Tetrakis(3-hydroxytetradecanoyl)-D-glucosaminyl-1,6-beta-D-glucosamine 1,4'-bisphosphate <=> D-Mannitol 1-phosphate + Lipid A disaccharide

98583. R87931
   Thiamine + 2,3,2'3'-Tetrakis(3-hydroxytetradecanoyl)-D-glucosaminyl-1,6-beta-D-glucosamine 1,4'-bisphosphate <=> Thiamin monophosphate + Lipid A disaccharide

98584. R88129
   Xylitol + 2,3,2'3'-Tetrakis(3-hydroxytetradecanoyl)-D-glucosaminyl-1,6-beta-D-glucosamine 1,4'-bisphosphate <=> D-Ribitol 5-phosphate + Lipid A disaccharide

98585. R89195
   (R)-Mevalonate + 2,3,2'3'-Tetrakis(3-hydroxytetradecanoyl)-D-glucosaminyl-1,6-beta-D-glucosamine 1,4'-bisphosphate <=> (R)-5-Phosphomevalonate + Lipid A disaccharide

98586. R90664
   Cytidine + 2,3,2'3'-Tetrakis(3-hydroxytetradecanoyl)-D-glucosaminyl-1,6-beta-D-glucosamine 1,4'-bisphosphate <=> CMP + Lipid A disaccharide

98587. R91508
   Deoxyuridine + 2,3,2'3'-Tetrakis(3-hydroxytetradecanoyl)-D-glucosaminyl-1,6-beta-D-glucosamine 1,4'-bisphosphate <=> dUMP + Lipid A disaccharide

98588. R87327
   dUMP + 3-beta-D-Galactosyl-sn-glycerol <=> Deoxyuridine + alpha-D-Galactosyl-(1,1')-sn-glycerol 3-phosphate

98589. R87984
   Thiamine + alpha-D-Galactosyl-(1,1')-sn-glycerol 3-phosphate <=> Thiamin monophosphate + 3-beta-D-Galactosyl-sn-glycerol

98590. R88178
   Xylitol + alpha-D-Galactosyl-(1,1')-sn-glycerol 3-phosphate <=> D-Ribitol 5-phosphate + 3-beta-D-Galactosyl-sn-glycerol

98591. R88681
   Mannitol + alpha-D-Galactosyl-(1,1')-sn-glycerol 3-phosphate <=> D-Mannitol 1-phosphate + 3-beta-D-Galactosyl-sn-glycerol

98592. R89248
   (R)-Mevalonate + alpha-D-Galactosyl-(1,1')-sn-glycerol 3-phosphate <=> (R)-5-Phosphomevalonate + 3-beta-D-Galactosyl-sn-glycerol

98593. R89929
   Sedoheptulose 1,7-bisphosphate + 3-beta-D-Galactosyl-sn-glycerol <=> alpha-D-Galactosyl-(1,1')-sn-glycerol 3-phosphate + Sedoheptulose 1-phosphate

98594. R89930
   Sedoheptulose 1,7-bisphosphate + 3-beta-D-Galactosyl-sn-glycerol <=> alpha-D-Galactosyl-(1,1')-sn-glycerol 3-phosphate + Sedoheptulose 7-phosphate

98595. R90936
   Raffinose + alpha-D-Galactosyl-(1,1')-sn-glycerol 3-phosphate <=> sn-Glycerol 3-phosphate + Lychnose

98596. R90754
   Raffinose + trans-Crocetin (beta-D-glucosyl) (beta-D-gentibiosyl) ester <=> Lychnose + Bis(beta-D-glucosyl) crocetin

98597. R95805
   alpha,alpha'-Trehalose 6-phosphate + Bis(beta-D-glucosyl) crocetin <=> D-Glucose 6-phosphate + trans-Crocetin (beta-D-glucosyl) (beta-D-gentibiosyl) ester

98598. R91016
   Raffinose + Crocin <=> Lychnose + trans-Crocetin (beta-D-glucosyl) (beta-D-gentibiosyl) ester

98599. R95798
   alpha,alpha'-Trehalose 6-phosphate + trans-Crocetin (beta-D-glucosyl) (beta-D-gentibiosyl) ester <=> D-Glucose 6-phosphate + Crocin

98600. R96926
   Sphinganine + Crocin <=> D-Glucosyldihydrosphingosine + trans-Crocetin (beta-D-glucosyl) (beta-D-gentibiosyl) ester

98601. R95961
   beta-D-Galactosyl-(1->4)-beta-N-acetyl-D-glucosaminyl-R + Bis(beta-D-glucosyl) crocetin <=> N-Acetyl-beta-D-glucosaminide + trans-Crocetin (beta-D-glucosyl) (beta-D-gentibiosyl) ester

98602. R96669
   Sphinganine + trans-Crocetin (beta-D-glucosyl) (beta-D-gentibiosyl) ester <=> D-Glucosyldihydrosphingosine + Bis(beta-D-glucosyl) crocetin

98603. R97000
   Tropomyosin + trans-Crocetin (beta-D-glucosyl) (beta-D-gentibiosyl) ester <=> O-D-Mannosylprotein + Bis(beta-D-glucosyl) crocetin

98604. R97380
   Prunasin + trans-Crocetin (beta-D-glucosyl) (beta-D-gentibiosyl) ester <=> Amygdalin + Bis(beta-D-glucosyl) crocetin

98605. R98151
   Galactomannan + Bis(beta-D-glucosyl) crocetin <=> Isomaltose + trans-Crocetin (beta-D-glucosyl) (beta-D-gentibiosyl) ester

98606. R97322
   Tropomyosin + Crocin <=> O-D-Mannosylprotein + trans-Crocetin (beta-D-glucosyl) (beta-D-gentibiosyl) ester

98607. R97518
   Prunasin + Crocin <=> Amygdalin + trans-Crocetin (beta-D-glucosyl) (beta-D-gentibiosyl) ester

98608. R98146
   Galactomannan + trans-Crocetin (beta-D-glucosyl) (beta-D-gentibiosyl) ester <=> Isomaltose + Crocin

98609. R96757
   Sphinganine + Galactomannan <=> Isomaltose + D-Glucosyldihydrosphingosine

98610. R96811
   Sphinganine + 6-alpha-Maltosylglucose <=> Isomaltose + D-Glucosyldihydrosphingosine

98611. R97108
   Tropomyosin + Galactomannan <=> Isomaltose + O-D-Mannosylprotein

98612. R96986
   Tropomyosin + Kanokoside D <=> O-D-Mannosylprotein + Patrinoside

98613. R96989
   Tropomyosin + Timosaponin A-III <=> O-D-Mannosylprotein + Asparagoside A

98614. R96993
   Tropomyosin + Akeboside Std <=> O-D-Mannosylprotein + Hederagenin 3-O-arabinoside

98615. R96998
   Tropomyosin + Genipin 1-beta-gentiobioside <=> O-D-Mannosylprotein + Geniposide

98616. R97002
   Tropomyosin + Chikusetsusaponin III <=> O-D-Mannosylprotein + Chikusetsusaponin Ia

98617. R90756
   Raffinose + Chikusetsusaponin III <=> Lychnose + Chikusetsusaponin Ia

98618. R96671
   Sphinganine + Chikusetsusaponin III <=> D-Glucosyldihydrosphingosine + Chikusetsusaponin Ia

98619. R97381
   Prunasin + Chikusetsusaponin III <=> Amygdalin + Chikusetsusaponin Ia

98620. R106963
   Sorbose + Chikusetsusaponin III <=> Chikusetsusaponin Ia + Melibiulose

98621. R107426
   Nigerose + Chikusetsusaponin III <=> Galactogen + Chikusetsusaponin Ia

98622. R107837
   Linamarin + Chikusetsusaponin III <=> Linustatin + Chikusetsusaponin Ia

98623. R107994
   Stachyose + Chikusetsusaponin III <=> Verbascose + Chikusetsusaponin Ia

98624. R108430
   Galactogen + Chikusetsusaponin III <=> (1->6)-beta-D-Galactosylgalactogen + Chikusetsusaponin Ia

98625. R109601
   Dihydrozeatin + Chikusetsusaponin III <=> Dihydrozeatin-O-glucoside + Chikusetsusaponin Ia

98626. R107392
   Nigerose + Dihydrozeatin <=> D-Glucose + Dihydrozeatin-O-glucoside

98627. R107415
   Nigerose + Dihydrozeatin-O-glucoside <=> Galactogen + Dihydrozeatin

98628. R97154
   Tropomyosin + (1->6)-beta-D-Galactosylgalactogen <=> Galactogen + O-D-Mannosylprotein

98629. R97427
   Prunasin + Galactogen <=> Isomaltose + Amygdalin

98630. R97175
   Tropomyosin + 6-alpha-Maltosylglucose <=> Isomaltose + O-D-Mannosylprotein

98631. R97004
   Tropomyosin + Multiflorin B <=> O-D-Mannosylprotein + Afzelin

98632. R90758
   Raffinose + Multiflorin B <=> Lychnose + Afzelin

98633. R96672
   Sphinganine + Multiflorin B <=> D-Glucosyldihydrosphingosine + Afzelin

98634. R97383
   Prunasin + Multiflorin B <=> Amygdalin + Afzelin

98635. R106964
   Sorbose + Multiflorin B <=> Afzelin + Melibiulose

98636. R107427
   Nigerose + Multiflorin B <=> Galactogen + Afzelin

98637. R107838
   Linamarin + Multiflorin B <=> Linustatin + Afzelin

98638. R107995
   Stachyose + Multiflorin B <=> Verbascose + Afzelin

98639. R108431
   Galactogen + Multiflorin B <=> (1->6)-beta-D-Galactosylgalactogen + Afzelin

98640. R109602
   Dihydrozeatin + Multiflorin B <=> Dihydrozeatin-O-glucoside + Afzelin

98641. R107826
   Linamarin + Dihydrozeatin-O-glucoside <=> Dihydrozeatin + Linustatin

98642. R107983
   Stachyose + Dihydrozeatin-O-glucoside <=> Dihydrozeatin + Verbascose

98643. R108393
   Galactogen + Dihydrozeatin <=> Isomaltose + Dihydrozeatin-O-glucoside

98644. R108419
   Galactogen + Dihydrozeatin-O-glucoside <=> Dihydrozeatin + (1->6)-beta-D-Galactosylgalactogen

98645. R108973
   Glucomannan + Dihydrozeatin <=> Polysaccharide + Dihydrozeatin-O-glucoside

98646. R109300
   Maltohexaose + Dihydrozeatin <=> Cellopentaose + Dihydrozeatin-O-glucoside

98647. R109333
   Cellotetraose + Dihydrozeatin <=> Polysaccharide + Dihydrozeatin-O-glucoside

98648. R109585
   Dihydrozeatin + Flavonol 3-O-beta-D-glucosyl-(1->2)-beta-D-glucoside <=> Flavonol 3-O-D-galactoside + Dihydrozeatin-O-glucoside

98649. R109586
   Dihydrozeatin + Gal-alpha1->3Gal-beta1->4Glc-beta1->1'Cer <=> beta-D-Galactosyl-(1->4)-beta-D-glucosyl-(1<->1)-ceramide + Dihydrozeatin-O-glucoside

98650. R105366
   beta-D-Galactosyl-(1->4)-beta-D-glucosyl-(1<->1)-ceramide + Magnoloside A <=> beta-D-Glucosyl-(1<->1)-ceramide + Magnoloside B

98651. R102142
   beta-D-Glucosyl-(1<->1)-ceramide + Tricalcium phosphate <=> Orthophosphate + D-Glucose + Ceramide 1-phosphate

98652. R101109
   D-Ribose 1,5-bisphosphate + Ceramide 1-phosphate <=> 5-Phospho-alpha-D-ribose 1-diphosphate + N-Acylsphingosine

98653. R101078
   D-Ribose 1,5-bisphosphate + 1D-myo-Inositol 1,3,4,5,6-pentakisphosphate <=> 5-Phospho-alpha-D-ribose 1-diphosphate + 1D-myo-Inositol 1,3,4,6-tetrakisphosphate

98654. R101079
   D-Ribose 1,5-bisphosphate + 1D-myo-Inositol 1,3,4,5,6-pentakisphosphate <=> 5-Phospho-alpha-D-ribose 1-diphosphate + 1D-myo-Inositol 3,4,5,6-tetrakisphosphate

98655. R101080
   D-Ribose 1,5-bisphosphate + 2-Dehydro-3-deoxy-6-phospho-D-galactonate <=> 5-Phospho-alpha-D-ribose 1-diphosphate + 2-Dehydro-3-deoxy-D-gluconate

98656. R101081
   D-Ribose 1,5-bisphosphate + Myosin heavy-chain phosphate <=> 5-Phospho-alpha-D-ribose 1-diphosphate + Myosin heavy chain

98657. R101082
   D-Ribose 1,5-bisphosphate + 1D-myo-Inositol 3,4,5,6-tetrakisphosphate <=> 5-Phospho-alpha-D-ribose 1-diphosphate + 1D-myo-Inositol 1,3,4-trisphosphate

98658. R98085
   Deoxycytidine + 1D-myo-Inositol 1,3,4-trisphosphate <=> dCMP + D-myo-Inositol 3,4-bisphosphate

98659. R98049
   Deoxycytidine + (9S,10S)-10-Hydroxy-9-(phosphonooxy)octadecanoate <=> dCMP + (9R,10R)-Dihydroxyoctadecanoic acid

98660. R98051
   Deoxycytidine + Bluensidine 6-phosphate <=> dCMP + Bluensidine

98661. R97555
   L-Histidinol + Bluensidine 6-phosphate <=> L-Histidinol phosphate + Bluensidine

98662. R97714
   L-Rhamnulose + Bluensidine 6-phosphate <=> L-Fuculose 1-phosphate + Bluensidine

98663. R97875
   Pantothenate + Bluensidine 6-phosphate <=> D-4'-Phosphopantothenate + Bluensidine

98664. R98336
   Adenosine 2'-phosphate + Bluensidine 6-phosphate <=> Adenosine 2',5'-bisphosphate + Bluensidine

98665. R98574
   Reduced riboflavin + Bluensidine 6-phosphate <=> Reduced FMN|FMNH2| + Bluensidine

98666. R98735
   Dihydrostreptomycin + Bluensidine 6-phosphate <=> Dihydrostreptomycin 3'alpha-phosphate + Bluensidine

98667. R98924
   Polyprenyl phosphate + Bluensidine 6-phosphate <=> Geranyl diphosphate + Bluensidine

98668. R99221
   Thiamin monophosphate + Bluensidine 6-phosphate <=> Thiamin diphosphate + Bluensidine

98669. R99443
   alpha,alpha-Trehalose + Bluensidine 6-phosphate <=> alpha,alpha'-Trehalose 6-phosphate + Bluensidine

98670. R99568
   D-Fructose 1-phosphate + Bluensidine 6-phosphate <=> D-Fructose 1,6-bisphosphate + Bluensidine

98671. R99693
   D-Ribose 5-diphosphate + Bluensidine 6-phosphate <=> Ribose triphosphate + Bluensidine

98672. R100530
   (2E,6E)-Farnesol + Bluensidine 6-phosphate <=> Bluensidine + trans,trans-Farnesyl phosphate

98673. R101218
   Orthophosphoric monoester + Bluensidine 6-phosphate <=> Monoterpenyl diphosphate + Bluensidine

98674. R102001
   3-Deoxy-D-manno-octulosonate + Bluensidine 6-phosphate <=> 3-Deoxy-D-manno-octulosonate 8-phosphate + Bluensidine

98675. R102340
   Phytic acid + Bluensidine 6-phosphate <=> 1-Diphosinositol pentakisphosphate + Bluensidine

98676. R102880
   Dihydrostreptomycin 6-phosphate + Bluensidine 6-phosphate <=> Dihydrostreptomycin 3'alpha,6-bisphosphate + Bluensidine

98677. R97588
   L-Histidinol + Dihydrostreptomycin 3'alpha,6-bisphosphate <=> L-Histidinol phosphate + Dihydrostreptomycin 3'alpha-phosphate

98678. R95745
   N-Acyl-D-mannosamine 6-phosphate + Dihydrostreptomycin <=> N-Acyl-D-mannosamine + Dihydrostreptomycin 3'alpha-phosphate

98679. R95837
   alpha,alpha'-Trehalose 6-phosphate + Dihydrostreptomycin <=> alpha,alpha-Trehalose + Dihydrostreptomycin 3'alpha-phosphate

98680. R97746
   L-Rhamnulose + Dihydrostreptomycin 3'alpha,6-bisphosphate <=> L-Fuculose 1-phosphate + Dihydrostreptomycin 3'alpha-phosphate

98681. R97918
   Pantothenate + Dihydrostreptomycin 3'alpha,6-bisphosphate <=> D-4'-Phosphopantothenate + Dihydrostreptomycin 3'alpha-phosphate

98682. R95406
   2-Deoxy-D-ribose 5-phosphate + Calcium pantothenate <=> Pantothenate + Deoxyribose + D-4'-Phosphopantothenate

98683. R95359
   2-Deoxy-D-ribose 5-phosphate + Adenosine tetraphosphate <=> Deoxyribose + Adenosine 5'-pentaphosphate

98684. R95360
   2-Deoxy-D-ribose 5-phosphate + Deoxy-5-methylcytidylate <=> Deoxyribose + 5-Methyldeoxycytidine diphosphate

98685. R95361
   2-Deoxy-D-ribose 5-phosphate + 5-Methyl-2'-deoxycytidine <=> Deoxyribose + Deoxy-5-methylcytidylate

98686. R95362
   2-Deoxy-D-ribose 5-phosphate + 2-Amino-2-deoxy-D-gluconate <=> Deoxyribose + 6-Phospho-D-glucosaminate

98687. R95363
   2-Deoxy-D-ribose 5-phosphate + Deoxynucleoside diphosphate <=> Deoxynucleoside triphosphate + Deoxyribose

98688. R95364
   2-Deoxy-D-ribose 5-phosphate + S-Methyl-1-thio-D-glycerate <=> Deoxyribose + S-Methyl-3-phospho-1-thio-D-glycerate

98689. R95366
   2-Deoxy-D-ribose 5-phosphate + N-Acetyl-D-glucosamine 1-phosphate <=> Deoxyribose + N-Acetyl-D-glucosamine 1,6-bisphosphate

98690. R95367
   2-Deoxy-D-ribose 5-phosphate + 5-Hydroxymethyldeoxycytidylate <=> Deoxyribose + 2'-Deoxy-5-hydroxymethylcytidine-5'-diphosphate

98691. R95368
   2-Deoxy-D-ribose 5-phosphate + 7-Methylguanosine 5'-phosphate <=> Deoxyribose + N7-Methylguanosine 5'-diphosphate

98692. R95369
   2-Deoxy-D-ribose 5-phosphate + 5-(2-Hydroxyethyl)-4-methylthiazole <=> Deoxyribose + 4-Methyl-5-(2-phosphoethyl)thiazole

98693. R95370
   2-Deoxy-D-ribose 5-phosphate + (1-Ribosylimidazole)-4-acetate <=> Deoxyribose + 1-(5-Phosphoribosyl)imidazole-4-acetate

98694. R95371
   2-Deoxy-D-ribose 5-phosphate + 4-Amino-2-methyl-5-phosphomethylpyrimidine <=> Deoxyribose + 2-Methyl-4-amino-5-hydroxymethylpyrimidine diphosphate

98695. R95373
   2-Deoxy-D-ribose 5-phosphate + Acadesine <=> Deoxyribose + 1-(5'-Phosphoribosyl)-5-amino-4-imidazolecarboxamide

98696. R95375
   2-Deoxy-D-ribose 5-phosphate + Calcium gluconate <=> D-Gluconic acid + 6-Phospho-D-gluconate + Deoxyribose

98697. R95376
   2-Deoxy-D-ribose 5-phosphate + Tricalcium phosphate <=> Orthophosphate + Diphosphate + Deoxyribose

98698. R95377
   2-Deoxy-D-ribose 5-phosphate + 5-Amino-6-(1-D-ribitylamino)uracil <=> Deoxyribose + 5-Amino-6-(5'-phospho-D-ribitylamino)uracil

98699. R95378
   2-Deoxy-D-ribose 5-phosphate + 2-Amino-4-hydroxy-6-(D-erythro-1,2,3-trihydroxypropyl)-7,8-dihydropteridine <=> Deoxyribose + Dihydroneopterin phosphate

98700. R95379
   2-Deoxy-D-ribose 5-phosphate + 3-Keto-beta-D-galactose <=> Deoxyribose + 3-Dehydro-D-glucose 6-phosphate

98701. R95380
   2-Deoxy-D-ribose 5-phosphate + 3-beta-D-Galactosyl-sn-glycerol <=> Deoxyribose + alpha-D-Galactosyl-(1,1')-sn-glycerol 3-phosphate

98702. R95381
   2-Deoxy-D-ribose 5-phosphate + Hydroxyacetone <=> Deoxyribose + Hydroxyacetone phosphate

98703. R95382
   2-Deoxy-D-ribose 5-phosphate + Deoxyinosine <=> Deoxyribose + 2'-Deoxyinosine 5'-phosphate

98704. R95383
   2-Deoxy-D-ribose 5-phosphate + 1-Deoxy-D-xylulose <=> Deoxyribose + 1-Deoxy-D-xylulose 5-phosphate

98705. R95384
   2-Deoxy-D-ribose 5-phosphate + alpha-Ribazole <=> Deoxyribose + N1-(5-Phospho-alpha-D-ribosyl)-5,6-dimethylbenzimidazole

98706. R95385
   2-Deoxy-D-ribose 5-phosphate + Nicotinate D-ribonucleoside <=> Nicotinate D-ribonucleotide + Deoxyribose

98707. R95551
   Deoxynucleoside 3'-phosphate + Nicotinate D-ribonucleoside <=> Nicotinate D-ribonucleotide + Deoxynucleoside

98708. R95693
   1-Acyl-sn-glycerol 3-phosphate + Nicotinate D-ribonucleoside <=> Nicotinate D-ribonucleotide + 1-Acylglycerol

98709. R95922
   alpha,alpha'-Trehalose 6-phosphate + Nicotinate D-ribonucleoside <=> alpha,alpha-Trehalose + Nicotinate D-ribonucleotide

98710. R96143
   dCDP + Nicotinate D-ribonucleotide <=> dCTP + Nicotinate D-ribonucleoside

98711. R94389
   D-Mannitol 1-phosphate + dCDP <=> Mannitol + dCTP

98712. R88612
   Mannitol + alpha-D-Mannosyl-1,6-(N-acetyl-beta-D-glucosaminyl-1,2-alpha-D-mannosyl-1,3)-beta-D-mannosyl-R <=> N-Acetyl-beta-D-glucosaminyl-1,2-alpha-D-mannosyl-1,3-(R1)-beta-D-mannosyl-R2 + Melibiitol

98713. R90895
   Raffinose + alpha-D-Mannosyl-1,6-(N-acetyl-beta-D-glucosaminyl-1,2-alpha-D-mannosyl-1,3)-beta-D-mannosyl-R <=> N-Acetyl-beta-D-glucosaminyl-1,2-alpha-D-mannosyl-1,3-(R1)-beta-D-mannosyl-R2 + Lychnose

98714. R92980
   N-Acetyl-beta-D-glucosaminyl-1,2-alpha-D-mannosyl-1,3-(R1)-beta-D-mannosyl-R2 <=> 6-(2-[N-Acetyl-beta-D-glucosaminyl]-alpha-D-mannosyl)-beta-D-mannosyl-R

98715. R92982
   beta-D-Galactoside + N-Acetyl-beta-D-glucosaminyl-1,2-alpha-D-mannosyl-1,6-(N-acetyl-beta-D-glucosaminyl-1,2-alpha-D-mannosyl-1,3)-beta-D-mannosyl-R <=> N-Acetyl-beta-D-glucosaminyl-1,2-alpha-D-mannosyl-1,3-(R1)-beta-D-mannosyl-R2 + 6-(2-[N-Acetyl-beta-D-glucosaminyl]-alpha-D-mannosyl)-beta-D-mannosyl-R

98716. R95915
   alpha,alpha'-Trehalose 6-phosphate + N-Acetyl-beta-D-glucosaminyl-1,2-alpha-D-mannosyl-1,3-(R1)-beta-D-mannosyl-R2 <=> D-Glucose 6-phosphate + alpha-D-Mannosyl-1,6-(N-acetyl-beta-D-glucosaminyl-1,2-alpha-D-mannosyl-1,3)-beta-D-mannosyl-R

98717. R95983
   beta-D-Galactosyl-(1->4)-beta-N-acetyl-D-glucosaminyl-R + N-Acetyl-beta-D-glucosaminyl-1,2-alpha-D-mannosyl-1,3-(R1)-beta-D-mannosyl-R2 <=> N-Acetyl-beta-D-glucosaminide + alpha-D-Mannosyl-1,6-(N-acetyl-beta-D-glucosaminyl-1,2-alpha-D-mannosyl-1,3)-beta-D-mannosyl-R

98718. R95962
   beta-D-Galactosyl-(1->4)-beta-N-acetyl-D-glucosaminyl-R + Ginsenoside F2 <=> N-Acetyl-beta-D-glucosaminide + Gypenoside XVII

98719. R90825
   Raffinose + Ginsenoside Rb1 <=> Lychnose + Gypenoside XVII

98720. R95807
   alpha,alpha'-Trehalose 6-phosphate + Ginsenoside F2 <=> D-Glucose 6-phosphate + Gypenoside XVII

98721. R96715
   Sphinganine + Gypenoside XVII <=> D-Glucosyldihydrosphingosine + Ginsenoside F2

98722. R96709
   Sphinganine + Ginsenoside Rd <=> D-Glucosyldihydrosphingosine + Ginsenoside F2

98723. R97053
   Tropomyosin + Ginsenoside Rd <=> O-D-Mannosylprotein + Ginsenoside F2

98724. R97063
   Tropomyosin + Gypenoside XVII <=> O-D-Mannosylprotein + Ginsenoside F2

98725. R97418
   Prunasin + Ginsenoside Rd <=> Amygdalin + Ginsenoside F2

98726. R97422
   Prunasin + Gypenoside XVII <=> Amygdalin + Ginsenoside F2

98727. R98152
   Galactomannan + Ginsenoside F2 <=> Isomaltose + Gypenoside XVII

98728. R96717
   Sphinganine + Ginsenoside Rb1 <=> D-Glucosyldihydrosphingosine + Gypenoside XVII

98729. R97065
   Tropomyosin + Ginsenoside Rb1 <=> O-D-Mannosylprotein + Gypenoside XVII

98730. R97423
   Prunasin + Ginsenoside Rb1 <=> Amygdalin + Gypenoside XVII

98731. R98945
   Polyprenyl phosphate + Gypenoside XVII <=> Polyprenylphosphate-glucose + Ginsenoside F2

98732. R99414
   alpha,alpha-Trehalose + Ginsenoside F2 <=> D-Glucose + Gypenoside XVII

98733. R99539
   Cellobiono-1,5-lactone + Ginsenoside F2 <=> D-Glucono-1,5-lactone + Gypenoside XVII

98734. R103412
   alpha-D-Galactosyl-(1->3)-1D-myo-inositol + Ginsenoside F2 <=> myo-Inositol + Gypenoside XVII

98735. R101696
   Inositol 1-phosphate + 5-Fluorouridine <=> myo-Inositol + 5-Fluorouridine monophosphate

98736. R97548
   L-Histidinol + 5-Fluorouridine monophosphate <=> L-Histidinol phosphate + 5-Fluorouridine

98737. R97707
   L-Rhamnulose + 5-Fluorouridine monophosphate <=> L-Fuculose 1-phosphate + 5-Fluorouridine

98738. R97868
   Pantothenate + 5-Fluorouridine monophosphate <=> D-4'-Phosphopantothenate + 5-Fluorouridine

98739. R98196
   Adenosine 2'-phosphate + 5-Fluorouridine <=> Adenosine + 5-Fluorouridine monophosphate

98740. R98329
   Adenosine 2'-phosphate + 5-Fluorouridine monophosphate <=> Adenosine 2',5'-bisphosphate + 5-Fluorouridine

98741. R98567
   Reduced riboflavin + 5-Fluorouridine monophosphate <=> Reduced FMN|FMNH2| + 5-Fluorouridine

98742. R98728
   Dihydrostreptomycin + 5-Fluorouridine monophosphate <=> Dihydrostreptomycin 3'alpha-phosphate + 5-Fluorouridine

98743. R98914
   Polyprenyl phosphate + 5-Fluorouridine monophosphate <=> Geranyl diphosphate + 5-Fluorouridine

98744. R99213
   Thiamin monophosphate + 5-Fluorouridine monophosphate <=> Thiamin diphosphate + 5-Fluorouridine

98745. R99686
   D-Ribose 5-diphosphate + 5-Fluorouridine monophosphate <=> Ribose triphosphate + 5-Fluorouridine

98746. R100219
   D-Arabinose 5-phosphate + 5-Fluorouridine <=> L-Arabinose + 5-Fluorouridine monophosphate

98747. R100391
   Streptidine 6-phosphate + 5-Fluorouridine <=> Streptidine + 5-Fluorouridine monophosphate

98748. R100521
   (2E,6E)-Farnesol + 5-Fluorouridine monophosphate <=> 5-Fluorouridine + trans,trans-Farnesyl phosphate

98749. R100727
   Streptomycin 6-phosphate + 5-Fluorouridine <=> Streptomycin + 5-Fluorouridine monophosphate

98750. R101211
   Orthophosphoric monoester + 5-Fluorouridine monophosphate <=> Monoterpenyl diphosphate + 5-Fluorouridine

98751. R101404
   2,3-Bisphospho-D-glycerate + 5-Fluorouridine <=> 3-Phospho-D-glycerate + 5-Fluorouridine monophosphate

98752. R101582
   Pseudouridine 5'-phosphate + 5-Fluorouridine <=> Pseudouridine + 5-Fluorouridine monophosphate

98753. R101883
   Nicotinate D-ribonucleotide + 5-Fluorouridine <=> Nicotinate D-ribonucleoside + 5-Fluorouridine monophosphate

98754. R101994
   3-Deoxy-D-manno-octulosonate + 5-Fluorouridine monophosphate <=> 3-Deoxy-D-manno-octulosonate 8-phosphate + 5-Fluorouridine

98755. R102210
   Phytic acid + 5-Fluorouridine <=> 1D-myo-Inositol 1,3,4,5,6-pentakisphosphate + 5-Fluorouridine monophosphate

98756. R96172
   dCDP + Phytic acid <=> dCTP + 1D-myo-Inositol 1,3,4,5,6-pentakisphosphate

98757. R96442
   Nucleoside + 1-Diphosinositol pentakisphosphate <=> NDP + 1D-myo-Inositol 1,3,4,5,6-pentakisphosphate

98758. R96755
   Sphinganine + Phytic acid <=> Sphinganine 1-phosphate + 1D-myo-Inositol 1,3,4,5,6-pentakisphosphate

98759. R97591
   L-Histidinol + 1D-myo-Inositol 1,3,4,5,6-pentakisphosphate <=> L-Histidinol phosphate + 1D-myo-Inositol 1,3,4,6-tetrakisphosphate

98760. R97749
   L-Rhamnulose + 1D-myo-Inositol 1,3,4,5,6-pentakisphosphate <=> L-Fuculose 1-phosphate + 1D-myo-Inositol 1,3,4,6-tetrakisphosphate

98761. R97921
   Pantothenate + 1D-myo-Inositol 1,3,4,5,6-pentakisphosphate <=> D-4'-Phosphopantothenate + 1D-myo-Inositol 1,3,4,6-tetrakisphosphate

98762. R95573
   Deoxynucleoside 3'-phosphate + Calcium pantothenate <=> Pantothenate + Deoxynucleoside + D-4'-Phosphopantothenate

98763. R95503
   Deoxynucleoside 3'-phosphate + Xanthosine <=> Xanthosine 5'-phosphate + Deoxynucleoside

98764. R95504
   Deoxynucleoside 3'-phosphate + N-((R)-Pantothenoyl)-L-cysteine <=> Deoxynucleoside + (R)-4'-Phosphopantothenoyl-L-cysteine

98765. R95505
   Deoxynucleoside 3'-phosphate + Nebularine <=> Deoxynucleoside + Purine mononucleotide

98766. R95506
   Deoxynucleoside 3'-phosphate + 2-Carboxy-D-arabinitol <=> Deoxynucleoside + 2-Carboxy-D-arabinitol 1-phosphate

98767. R95508
   Deoxynucleoside 3'-phosphate + (5')ppPur-mRNA <=> Deoxynucleoside + 5'-Triphospho-[mRNA]

98768. R94400
   D-Mannitol 1-phosphate + (5')ppPur-mRNA <=> Mannitol + 5'-Triphospho-[mRNA]

98769. R94851
   beta-D-Fructose 2,6-bisphosphate + (5')ppPur-mRNA <=> beta-D-Fructose 2-phosphate + 5'-Triphospho-[mRNA]

98770. R95759
   N-Acyl-D-mannosamine 6-phosphate + (5')ppPur-mRNA <=> N-Acyl-D-mannosamine + 5'-Triphospho-[mRNA]

98771. R95877
   alpha,alpha'-Trehalose 6-phosphate + (5')ppPur-mRNA <=> alpha,alpha-Trehalose + 5'-Triphospho-[mRNA]

98772. R98257
   Adenosine 2'-phosphate + (5')ppPur-mRNA <=> Adenosine + 5'-Triphospho-[mRNA]

98773. R98533
   O-Phospho-L-serine + (5')ppPur-mRNA <=> L-Serine + 5'-Triphospho-[mRNA]

98774. R99180
   D-Ribitol 5-phosphate + (5')ppPur-mRNA <=> Xylitol + 5'-Triphospho-[mRNA]

98775. R99895
   L-Fuculose 1-phosphate + (5')ppPur-mRNA <=> L-Rhamnulose + 5'-Triphospho-[mRNA]

98776. R99950
   L-Histidinol phosphate + (5')ppPur-mRNA <=> L-Histidinol + 5'-Triphospho-[mRNA]

98777. R100005
   O-Phospho-L-homoserine + (5')ppPur-mRNA <=> L-Homoserine + 5'-Triphospho-[mRNA]

98778. R100267
   D-Arabinose 5-phosphate + (5')ppPur-mRNA <=> L-Arabinose + 5'-Triphospho-[mRNA]

98779. R100358
   Sphinganine 1-phosphate + (5')ppPur-mRNA <=> Sphinganine + 5'-Triphospho-[mRNA]

98780. R100443
   Streptidine 6-phosphate + (5')ppPur-mRNA <=> Streptidine + 5'-Triphospho-[mRNA]

98781. R100547
   (2E,6E)-Farnesol + 5'-Triphospho-[mRNA] <=> tRNA + Farnesyl triphosphate

98782. R96068
   XTP + (2E,6E)-Farnesol <=> Xanthosine + Farnesyl triphosphate

98783. R94554
   Xanthosine 5'-phosphate + 2-(beta-D-Glucosyl)-sn-glycerol <=> Xanthosine + 2-(alpha-D-Galactosyl)-sn-glycerol 3-phosphate

98784. R94555
   Xanthosine 5'-phosphate + Anandamide <=> Xanthosine + Phospho-anandamide

98785. R94556
   Xanthosine 5'-phosphate + Valiolone <=> Xanthosine + 2-epi-5-epi-Valiolone 7-phosphate

98786. R94419
   D-Mannitol 1-phosphate + Valiolone <=> Mannitol + 2-epi-5-epi-Valiolone 7-phosphate

98787. R94905
   beta-D-Fructose 2,6-bisphosphate + Valiolone <=> beta-D-Fructose 2-phosphate + 2-epi-5-epi-Valiolone 7-phosphate

98788. R95402
   2-Deoxy-D-ribose 5-phosphate + Valiolone <=> Deoxyribose + 2-epi-5-epi-Valiolone 7-phosphate

98789. R95569
   Deoxynucleoside 3'-phosphate + Valiolone <=> Deoxynucleoside + 2-epi-5-epi-Valiolone 7-phosphate

98790. R95710
   1-Acyl-sn-glycerol 3-phosphate + Valiolone <=> 1-Acylglycerol + 2-epi-5-epi-Valiolone 7-phosphate

98791. R95778
   N-Acyl-D-mannosamine 6-phosphate + Valiolone <=> N-Acyl-D-mannosamine + 2-epi-5-epi-Valiolone 7-phosphate

98792. R95947
   alpha,alpha'-Trehalose 6-phosphate + Valiolone <=> alpha,alpha-Trehalose + 2-epi-5-epi-Valiolone 7-phosphate

98793. R98318
   Adenosine 2'-phosphate + Valiolone <=> Adenosine + 2-epi-5-epi-Valiolone 7-phosphate

98794. R98552
   O-Phospho-L-serine + Valiolone <=> L-Serine + 2-epi-5-epi-Valiolone 7-phosphate

98795. R99199
   D-Ribitol 5-phosphate + Valiolone <=> Xylitol + 2-epi-5-epi-Valiolone 7-phosphate

98796. R99914
   L-Fuculose 1-phosphate + Valiolone <=> L-Rhamnulose + 2-epi-5-epi-Valiolone 7-phosphate

98797. R99969
   L-Histidinol phosphate + Valiolone <=> L-Histidinol + 2-epi-5-epi-Valiolone 7-phosphate

98798. R100024
   O-Phospho-L-homoserine + Valiolone <=> L-Homoserine + 2-epi-5-epi-Valiolone 7-phosphate

98799. R100320
   D-Arabinose 5-phosphate + Valiolone <=> L-Arabinose + 2-epi-5-epi-Valiolone 7-phosphate

98800. R100377
   Sphinganine 1-phosphate + Valiolone <=> Sphinganine + 2-epi-5-epi-Valiolone 7-phosphate

98801. R100504
   Streptidine 6-phosphate + Valiolone <=> Streptidine + 2-epi-5-epi-Valiolone 7-phosphate

98802. R100839
   Streptomycin 6-phosphate + Valiolone <=> Streptomycin + 2-epi-5-epi-Valiolone 7-phosphate

98803. R101017
   D-Ribose 1,5-bisphosphate + Valiolone <=> D-Ribose 5-phosphate + 2-epi-5-epi-Valiolone 7-phosphate

98804. R100953
   D-Ribose 1,5-bisphosphate + 1-Alkenyl-2-acylglycerol <=> D-Ribose 5-phosphate + 2-Acyl-1-(1-alkenyl)-sn-glycero-3-phosphate

98805. R100954
   D-Ribose 1,5-bisphosphate + 3'-Phosphopolynucleotide <=> D-Ribose 5-phosphate + 3'-Phosphooligonucleotide

98806. R100955
   D-Ribose 1,5-bisphosphate + Adenosine tetraphosphate <=> D-Ribose 5-phosphate + Adenosine 5'-pentaphosphate

98807. R100957
   D-Ribose 1,5-bisphosphate + Deoxy-5-methylcytidylate <=> D-Ribose 5-phosphate + 5-Methyldeoxycytidine diphosphate

98808. R100959
   D-Ribose 1,5-bisphosphate + 5-Methyl-2'-deoxycytidine <=> D-Ribose 5-phosphate + Deoxy-5-methylcytidylate

98809. R100960
   D-Ribose 1,5-bisphosphate + 2-Amino-2-deoxy-D-gluconate <=> D-Ribose 5-phosphate + 6-Phospho-D-glucosaminate

98810. R100961
   D-Ribose 1,5-bisphosphate + Deoxynucleoside diphosphate <=> D-Ribose 5-phosphate + Deoxynucleoside triphosphate

98811. R100963
   D-Ribose 1,5-bisphosphate + S-Methyl-1-thio-D-glycerate <=> D-Ribose 5-phosphate + S-Methyl-3-phospho-1-thio-D-glycerate

98812. R100964
   D-Ribose 1,5-bisphosphate + 1-Alkyl-2-acetyl-sn-glycerol <=> D-Ribose 5-phosphate + 2-Acetyl-1-alkyl-sn-glycero-3-phosphate

98813. R97598
   L-Histidinol + 2-Acetyl-1-alkyl-sn-glycero-3-phosphate <=> L-Histidinol phosphate + 1-Alkyl-2-acetyl-sn-glycerol

98814. R97756
   L-Rhamnulose + 2-Acetyl-1-alkyl-sn-glycero-3-phosphate <=> L-Fuculose 1-phosphate + 1-Alkyl-2-acetyl-sn-glycerol

98815. R97930
   Pantothenate + 2-Acetyl-1-alkyl-sn-glycero-3-phosphate <=> D-4'-Phosphopantothenate + 1-Alkyl-2-acetyl-sn-glycerol

98816. R95714
   1-Acyl-sn-glycerol 3-phosphate + Calcium pantothenate <=> Pantothenate + 1-Acylglycerol + D-4'-Phosphopantothenate

98817. R95667
   1-Acyl-sn-glycerol 3-phosphate + Adenosine tetraphosphate <=> 1-Acylglycerol + Adenosine 5'-pentaphosphate

98818. R95668
   1-Acyl-sn-glycerol 3-phosphate + Deoxy-5-methylcytidylate <=> 1-Acylglycerol + 5-Methyldeoxycytidine diphosphate

98819. R95669
   1-Acyl-sn-glycerol 3-phosphate + 5-Methyl-2'-deoxycytidine <=> 1-Acylglycerol + Deoxy-5-methylcytidylate

98820. R95670
   1-Acyl-sn-glycerol 3-phosphate + 2-Amino-2-deoxy-D-gluconate <=> 1-Acylglycerol + 6-Phospho-D-glucosaminate

98821. R95671
   1-Acyl-sn-glycerol 3-phosphate + Deoxynucleoside diphosphate <=> Deoxynucleoside triphosphate + 1-Acylglycerol

98822. R95672
   1-Acyl-sn-glycerol 3-phosphate + S-Methyl-1-thio-D-glycerate <=> 1-Acylglycerol + S-Methyl-3-phospho-1-thio-D-glycerate

98823. R95674
   1-Acyl-sn-glycerol 3-phosphate + N-Acetyl-D-glucosamine 1-phosphate <=> 1-Acylglycerol + N-Acetyl-D-glucosamine 1,6-bisphosphate

98824. R95675
   1-Acyl-sn-glycerol 3-phosphate + 5-Hydroxymethyldeoxycytidylate <=> 1-Acylglycerol + 2'-Deoxy-5-hydroxymethylcytidine-5'-diphosphate

98825. R95676
   1-Acyl-sn-glycerol 3-phosphate + 7-Methylguanosine 5'-phosphate <=> 1-Acylglycerol + N7-Methylguanosine 5'-diphosphate

98826. R95677
   1-Acyl-sn-glycerol 3-phosphate + 5-(2-Hydroxyethyl)-4-methylthiazole <=> 1-Acylglycerol + 4-Methyl-5-(2-phosphoethyl)thiazole

98827. R95678
   1-Acyl-sn-glycerol 3-phosphate + (1-Ribosylimidazole)-4-acetate <=> 1-Acylglycerol + 1-(5-Phosphoribosyl)imidazole-4-acetate

98828. R95679
   1-Acyl-sn-glycerol 3-phosphate + 4-Amino-2-methyl-5-phosphomethylpyrimidine <=> 1-Acylglycerol + 2-Methyl-4-amino-5-hydroxymethylpyrimidine diphosphate

98829. R95681
   1-Acyl-sn-glycerol 3-phosphate + Acadesine <=> 1-Acylglycerol + 1-(5'-Phosphoribosyl)-5-amino-4-imidazolecarboxamide